chorismate biosynthesis from 3-dehydroquinate in an organism or community that the file does not name
Subsystem of SRR22360830_bin.16 (ParkinsonLab/Chicken_microbiome), a genome-scale metabolic model of an organism or community that the file does not name. It holds 3 reactions and 2 genes.

1. Shikimate:NADP+ 3-oxidoreductase, EC 1.1.1.25
   NADP + Shikimate ⇌ H+ + NADPH + 3-Dehydroshikimate  (cytosol)
   Genes: k141_72042_3183_3992
   KEGG R02413; MetaNetX MNXR104378

2. Shikimate:NADP+ 5-oxidoreductase, EC 1.1.1.25
   NADP + Shikimate ⇌ H+ + NADPH + 5-Dehydroshikimate  (cytosol)
   Genes: k141_72042_3183_3992

3. Phosphoenolpyruvate:3-phosphoshikimate 5-O-(1-carboxyvinyl)-transferase, EC 2.5.1.19
   Phosphoenolpyruvate + 3-phosphoshikimate ⇌ Phosphate + 5-O--1-Carboxyvinyl-3-phosphoshikimate  (cytosol)
   Genes: k141_86614_1878_679
   KEGG R03460; MetaNetX MNXR103226

Genes: k141_72042_3183_3992, k141_86614_1878_679